Terpenoid backbone biosynthesis in Eggerthella lenta
Subsystem of Eggerthella lenta DSM 11767 (maitevs/proyecto_redes), a genome-scale metabolic model of Eggerthella lenta. It holds 8 reactions and 10 genes.
The model file names no subsystems; reactions are grouped by the subsystem or pathway that their identifiers have in BiGG, VMH, KEGG or MetaCyc, so a group may be only a fragment of its pathway.

- 2 H+ + NADPH + 1-hydroxy-2-methyl-2-(E)-butenyl 4-diphosphate <=> H2O + NADP+ + Dimethylallyl diphosphate in the cytosol. 4-hydroxy-3-methylbut-2-enyl diphosphate reductase (NADP), reversible, encoded by Eggerthella_lenta_DSM11767_CDS_24_CDS or Eggerthella_lenta_DSM11767_CDS_24.
- Dimethylallyl diphosphate + Leachianone G <=> Diphosphate + Sophoraflavanone G + H+ in the cytosol. Dimethylallyl-diphosphate:leachianone-G 2-dimethylallyltransferase, encoded by Eggerthella_lenta_DSM11767_CDS_2110 or Eggerthella_lenta_DSM11767_CDS_2110_CDS.
- Dimethylallyl diphosphate + Naringenin <=> Diphosphate + Flavaprenin + H+ in the cytosol. Dimethylallyl-diphosphate:naringenin 8-dimethylallyltransferase, encoded by Eggerthella_lenta_DSM11767_CDS_2088 or Eggerthella_lenta_DSM11767_CDS_2088_CDS.
- 1-deoxy-D-xylulose 5-phosphate + H+ + NADPH <=> 2-C-methyl-D-erythritol 4-phosphate + NADP+ in the cytosol. 1-deoxy-D-xylulose reductoisomerase, reversible, encoded by Eggerthella_lenta_DSM11767_CDS_703 or Eggerthella_lenta_DSM11767_CDS_703_CDS.
- H+ + 1-hydroxy-2-methyl-2-(E)-butenyl 4-diphosphate + NADPH => H2O + Isopentenyl diphosphate + NADP+ in the cytosol. Isopentenyl-diphosphateNAD(P)+ oxidoreductase, encoded by Eggerthella_lenta_DSM11767_CDS_24_CDS or Eggerthella_lenta_DSM11767_CDS_24.
- 2-trans,6-trans,10-trans-geranylgeranyl diphosphate(3-) + Isopentenyl diphosphate => All-trans-Pentaprenyl diphosphate + Diphosphate in the cytosol. Geranylgeranyltranstransferase (EC 2.5.1.81), encoded by Eggerthella_lenta_DSM11767_CDS_2612_CDS or Eggerthella_lenta_DSM11767_CDS_2612.
- Isopentenyl diphosphate + All-trans-Pentaprenyl diphosphate => Diphosphate + All-trans-Hexaprenyl diphosphate + H+ in the cytosol. Trans-pentaprenyltranstransferase (EC 2.5.1.-), encoded by Eggerthella_lenta_DSM11767_CDS_2612_CDS or Eggerthella_lenta_DSM11767_CDS_2612.
- All-trans-Heptaprenyl diphosphate + Isopentenyl diphosphate => All-trans-Octaprenyl diphosphate + Diphosphate in the cytosol. All-trans-Heptaprenyltransferase, no gene assigned.

Genes: Eggerthella_lenta_DSM11767_CDS_24_CDS, Eggerthella_lenta_DSM11767_CDS_24, Eggerthella_lenta_DSM11767_CDS_703, Eggerthella_lenta_DSM11767_CDS_703_CDS, Eggerthella_lenta_DSM11767_CDS_2612_CDS, Eggerthella_lenta_DSM11767_CDS_2612, Eggerthella_lenta_DSM11767_CDS_2110, Eggerthella_lenta_DSM11767_CDS_2110_CDS, Eggerthella_lenta_DSM11767_CDS_2088, Eggerthella_lenta_DSM11767_CDS_2088_CDS